Macromolecule biosynthesis in Listeria monocytogenes (part 72 of 76)
Subsystem of Listeria_monocytogenes_FSL_J1-194_SEED_model (yw595/SEED), a genome-scale metabolic model of Listeria monocytogenes. It holds 3 reactions and 139 genes.

reaction | equation | compartment | EC | gene rule | PMID
(continued) peg.1804 and peg.3260 and peg.1132) or (peg.1176 and peg.1830 and peg.3268 and peg.1388 and peg.1994 and peg.1995 and peg.1117 and peg.1753 and peg.1969 and peg.1135 and peg.3197 and peg.3198 and peg.3199 and peg.3200 and peg.3347 and peg.3015 and peg.1752 and peg.1357 and peg.1496 and peg.3205 and peg.3206 and peg.1804 and peg.3260 and peg.1132) or (peg.1177 and peg.1830 and peg.3268 and peg.1388 and peg.1994 and peg.1995 and peg.1117 and peg.1753 and peg.1969 and peg.1135 and peg.3197 and peg.3198 and peg.3199 and peg.3200 and peg.3347 and peg.3015 and peg.1752 and peg.1357 and peg.1496 and peg.3205 and peg.3206 and peg.1804 and peg.3260 and peg.1132) or (peg.1178 and peg.1179 and peg.1830 and peg.3268 and peg.1388 and peg.1994 and peg.1995 and peg.1117 and peg.1753 and peg.1969 and peg.1135 and peg.3197 and peg.3198 and peg.3199 and peg.3200 and peg.3347 and peg.3015 and peg.1752 and peg.1357 and peg.1496 and peg.3205 and peg.3206 and peg.1804 and peg.3260 and peg.1132) or (peg.1517 and peg.1830 and peg.3268 and peg.1388 and peg.1994 and peg.1995 and peg.1117 and peg.1753 and peg.1969 and peg.1135 and peg.3197 and peg.3198 and peg.3199 and peg.3200 and peg.3347 and peg.3015 and peg.1752 and peg.1357 and peg.1496 and peg.3205 and peg.3206 and peg.1804 and peg.3260 and peg.1132) or (peg.1518 and peg.1830 and peg.3268 and peg.1388 and peg.1994 and peg.1995 and peg.1117 and peg.1753 and peg.1969 and peg.1135 and peg.3197 and peg.3198 and peg.3199 and peg.3200 and peg.3347 and peg.3015 and peg.1752 and peg.1357 and peg.1496 and peg.3205 and peg.3206 and peg.1804 and peg.3260 and peg.1132) or (peg.1176 and peg.1830 and peg.3268 and peg.1388 and peg.1994 and peg.1995 and peg.1115 and peg.1753 and peg.1969 and peg.1134 and peg.3197 and peg.3198 and peg.3199 and peg.3200 and peg.3347 and peg.3697 and peg.1752 and peg.1356 and peg.1496 and peg.3205 and peg.3206 and peg.1803 and peg.2780 and peg.1133) or (peg.1177 and peg.1830 and peg.3268 and peg.1388 and peg.1994 and peg.1995 and peg.1115 and peg.1753 and peg.1969 and peg.1134 and peg.3197 and peg.3198 and peg.3199 and peg.3200 and peg.3347 and peg.3697 and peg.1752 and peg.1356 and peg.1496 and peg.3205 and peg.3206 and peg.1803 and peg.2780 and peg.1133) or (peg.1178 and peg.1179 and peg.1830 and peg.3268 and peg.1388 and peg.1994 and peg.1995 and peg.1115 and peg.1753 and peg.1969 and peg.1134 and peg.3197 and peg.3198 and peg.3199 and peg.3200 and peg.3347 and peg.3697 and peg.1752 and peg.1356 and peg.1496 and peg.3205 and peg.3206 and peg.1803 and peg.2780 and peg.1133) or (peg.1517 and peg.1830 and peg.3268 and peg.1388 and peg.1994 and peg.1995 and peg.1115 and peg.1753 and peg.1969 and peg.1134 and peg.3197 and peg.3198 and peg.3199 and peg.3200 and peg.3347 and peg.3697 and peg.1752 and peg.1356 and peg.1496 and peg.3205 and peg.3206 and peg.1803 and peg.2780 and peg.1133) or (peg.1518 and peg.1830 and peg.3268 and peg.1388 and peg.1994 and peg.1995 and peg.1115 and peg.1753 and peg.1969 and peg.1134 and peg.3197 and peg.3198 and peg.3199 and peg.3200 and peg.3347 and peg.3697 and peg.1752 and peg.1356 and peg.1496 and peg.3205 and peg.3206 and peg.1803 and peg.2780 and peg.1133) or (peg.1176 and peg.1830 and peg.3268 and peg.1388 and peg.1994 and peg.1995 and peg.1116 and peg.1753 and peg.1969 and peg.1134 and peg.3197 and peg.3198 and peg.3199 and peg.3200 and peg.3347 and peg.3697 and peg.1752 and peg.1356 and peg.1496 and peg.3205 and peg.3206 and peg.1803 and peg.2780 and peg.1133) or (peg.1177 and peg.1830 and peg.3268 and peg.1388 and peg.1994 and peg.1995 and peg.1116 and peg.1753 and peg.1969 and peg.1134 and peg.3197 and peg.3198 and peg.3199 and peg.3200 and peg.3347 and peg.3697 and peg.1752 and peg.1356 and peg.1496 and peg.3205 and peg.3206 and peg.1803 and peg.2780 and peg.1133) or (peg.1178 and peg.1179 and peg.1830 and peg.3268 and peg.1388 and peg.1994 and peg.1995 and peg.1116 and peg.1753 and peg.1969 and peg.1134 and peg.3197 and peg.3198 and peg.3199 and peg.3200 and peg.3347 and peg.3697 and peg.1752 and peg.1356 and peg.1496 and peg.3205 and peg.3206 and peg.1803 and peg.2780 and peg.1133) or (peg.1517 and peg.1830 and peg.3268 and peg.1388 and peg.1994 and peg.1995 and peg.1116 and peg.1753 and peg.1969 and peg.1134 and peg.3197 and peg.3198 and peg.3199 and peg.3200 and peg.3347 and peg.3697 and peg.1752 and peg.1356 and peg.1496 and peg.3205 and peg.3206 and peg.1803 and peg.2780 and peg.1133) or (peg.1518 and peg.1830 and peg.3268 and peg.1388 and peg.1994 and peg.1995 and peg.1116 and peg.1753 and peg.1969 and peg.1134 and peg.3197 and peg.3198 and peg.3199 and peg.3200 and peg.3347 and peg.3697 and peg.1752 and peg.1356 and peg.1496 and peg.3205 and peg.3206 and peg.1803 and peg.2780 and peg.1133) or (peg.1176 and peg.1830 and peg.3268 and peg.1388 and peg.1994 and peg.1995 and peg.1117 and peg.1753 and peg.1969 and peg.1134 and peg.3197 and peg.3198 and peg.3199 and peg.3200 and peg.3347 and peg.3697 and peg.1752 and peg.1356 and peg.1496 and peg.3205 and peg.3206 and peg.1803 and peg.2780 and peg.1133) or (peg.1177 and peg.1830 and peg.3268 and peg.1388 and peg.1994 and peg.1995 and peg.1117 and peg.1753 and peg.1969 and peg.1134 and peg.3197 and peg.3198 and peg.3199 and peg.3200 and peg.3347 and peg.3697 and peg.1752 and peg.1356 and peg.1496 and peg.3205 and peg.3206 and peg.1803 and peg.2780 and peg.1133) or (peg.1178 and peg.1179 and peg.1830 and peg.3268 and peg.1388 and peg.1994 and peg.1995 and peg.1117 and peg.1753 and peg.1969 and peg.1134 and peg.3197 and peg.3198 and peg.3199 and peg.3200 and peg.3347 and peg.3697 and peg.1752 and peg.1356 and peg.1496 and peg.3205 and peg.3206 and peg.1803 and peg.2780 and peg.1133) or (peg.1517 and peg.1830 and peg.3268 and peg.1388 and peg.1994 and peg.1995 and peg.1117 and peg.1753 and peg.1969 and peg.1134 and peg.3197 and peg.3198 and peg.3199 and peg.3200 and peg.3347 and peg.3697 and peg.1752 and peg.1356 and peg.1496 and peg.3205 and peg.3206 and peg.1803 and peg.2780 and peg.1133) or (peg.1518 and peg.1830 and peg.3268 and peg.1388 and peg.1994 and peg.1995 and peg.1117 and peg.1753 and peg.1969 and peg.1134 and peg.3197 and peg.3198 and peg.3199 and peg.3200 and peg.3347 and peg.3697 and peg.1752 and peg.1356 and peg.1496 and peg.3205 and peg.3206 and peg.1803 and peg.2780 and peg.1133) or (peg.1176 and peg.1830 and peg.3268 and peg.1388 and peg.1994 and peg.1995 and peg.1115 and peg.1753 and peg.1969 and peg.1135 and peg.3197 and peg.3198 and peg.3199 and peg.3200 and peg.3347 and peg.3697 and peg.1752 and peg.1356 and peg.1496 and peg.3205 and peg.3206 and peg.1803 and peg.2780 and peg.1133) or (peg.1177 and peg.1830 and peg.3268 and peg.1388 and peg.1994 and peg.1995 and peg.1115 and peg.1753 and peg.1969 and peg.1135 and peg.3197 and peg.3198 and peg.3199 and peg.3200 and peg.3347 and peg.3697 and peg.1752 and peg.1356 and peg.1496 and peg.3205 and peg.3206 and peg.1803 and peg.2780 and peg.1133) or (peg.1178 and peg.1179 and peg.1830 and peg.3268 and peg.1388 and peg.1994 and peg.1995 and peg.1115 and peg.1753 and peg.1969 and peg.1135 and peg.3197 and peg.3198 and peg.3199 and peg.3200 and peg.3347 and peg.3697 and peg.1752 and peg.1356 and peg.1496 and peg.3205 and peg.3206 and peg.1803 and peg.2780 and peg.1133) or (peg.1517 and peg.1830 and peg.3268 and peg.1388 and peg.1994 and peg.1995 and peg.1115 and peg.1753 and peg.1969 and peg.1135 and peg.3197 and peg.3198 and peg.3199 and peg.3200 and peg.3347 and peg.3697 and peg.1752 and peg.1356 and peg.1496 and peg.3205 and peg.3206 and peg.1803 and peg.2780 and peg.1133) or (peg.1518 and peg.1830 and peg.3268 and peg.1388 and peg.1994 and peg.1995 and peg.1115 and peg.1753 and peg.1969 and peg.1135 and peg.3197 and peg.3198 and peg.3199 and peg.3200 and peg.3347 and peg.3697 and peg.1752 and peg.1356 and peg.1496 and peg.3205 and peg.3206 and peg.1803 and peg.2780 and peg.1133) or (peg.1176 and peg.1830 and peg.3268 and peg.1388 and peg.1994 and peg.1995 and peg.1116 and peg.1753 and peg.1969 and peg.1135 and peg.3197 and peg.3198 and peg.3199 and peg.3200 and peg.3347 and peg.3697 and peg.1752 and peg.1356 and peg.1496 and peg.3205 and peg.3206 and peg.1803 and peg.2780 and peg.1133) or (peg.1177 and peg.1830 and peg.3268 and peg.1388 and peg.1994 and peg.1995 and peg.1116 and peg.1753 and peg.1969 and peg.1135 and peg.3197 and peg.3198 and peg.3199 and peg.3200 and peg.3347 and peg.3697 and peg.1752 and peg.1356 and peg.1496 and peg.3205 and peg.3206 and peg.1803 and peg.2780 and peg.1133) or (peg.1178 and peg.1179 and peg.1830 and peg.3268 and peg.1388 and peg.1994 and peg.1995 and peg.1116 and peg.1753 and peg.1969 and peg.1135 and peg.3197 and peg.3198 and peg.3199 and peg.3200 and peg.3347 and peg.3697 and peg.1752 and peg.1356 and peg.1496 and peg.3205 and peg.3206 and peg.1803 and peg.2780 and peg.1133) or (peg.1517 and peg.1830 and peg.3268 and peg.1388 and peg.1994 and peg.1995 and peg.1116 and peg.1753 and peg.1969 and peg.1135 and peg.3197 and peg.3198 and peg.3199 and peg.3200 and peg.3347 and peg.3697 and peg.1752 and peg.1356 and peg.1496 and peg.3205 and peg.3206 and peg.1803 and peg.2780 and peg.1133) or (peg.1518 and peg.1830 and peg.3268 and peg.1388 and peg.1994 and peg.1995 and peg.1116 and peg.1753 and peg.1969 and peg.1135 and peg.3197 and peg.3198 and peg.3199 and peg.3200 and peg.3347 and peg.3697 and peg.1752 and peg.1356 and peg.1496 and peg.3205 and peg.3206 and peg.1803 and peg.2780 and peg.1133) or (peg.1176 and peg.1830 and peg.3268 and peg.1388 and peg.1994 and peg.1995 and peg.1117 and peg.1753 and peg.1969 and peg.1135 and peg.3197 and peg.3198 and peg.3199 and peg.3200 and peg.3347 and peg.3697 and peg.1752 and peg.1356 and peg.1496 and peg.3205 and peg.3206 and peg.1803 and peg.2780 and peg.1133) or (peg.1177 and peg.1830 and peg.3268 and peg.1388 and peg.1994 and peg.1995 and peg.1117 and peg.1753 and peg.1969 and peg.1135 and peg.3197 and peg.3198 and peg.3199 and peg.3200 and peg.3347 and peg.3697 and peg.1752 and peg.1356 and peg.1496 and peg.3205 and peg.3206 and peg.1803 and peg.2780 and peg.1133) or (peg.1178 and peg.1179 and peg.1830 and peg.3268 and peg.1388 and peg.1994 and peg.1995 and peg.1117 and peg.1753 and peg.1969 and peg.1135 and peg.3197 and peg.3198 and peg.3199 and peg.3200 and peg.3347 and peg.3697 and peg.1752 and peg.1356 and peg.1496 and peg.3205 and peg.3206 and peg.1803 and peg.2780 and peg.1133) or (peg.1517 and peg.1830 and peg.3268 and peg.1388 and peg.1994 and peg.1995 and peg.1117 and peg.1753 and peg.1969 and peg.1135 and peg.3197 and peg.3198 and peg.3199 and peg.3200 and peg.3347 and peg.3697 and peg.1752 and peg.1356 and peg.1496 and peg.3205 and peg.3206 and peg.1803 and peg.2780 and peg.1133) or (peg.1518 and peg.1830 and peg.3268 and peg.1388 and peg.1994 and peg.1995 and peg.1117 and peg.1753 and peg.1969 and peg.1135 and peg.3197 and peg.3198 and peg.3199 and peg.3200 and peg.3347 and peg.3697 and peg.1752 and peg.1356 and peg.1496 and peg.3205 and peg.3206 and peg.1803 and peg.2780 and peg.1133) or (peg.1176 and peg.1830 and peg.3268 and peg.1388 and peg.1994 and peg.1995 and peg.1115 and peg.1753 and peg.1969 and peg.1134 and peg.3197 and peg.3198 and peg.3199 and peg.3200 and peg.3347 and peg.3015 and peg.1752 and peg.1356 and peg.1496 and peg.3205 and peg.3206 and peg.1803 and peg.2780 and peg.1133) or (peg.1177 and peg.1830 and peg.3268 and peg.1388 and peg.1994 and peg.1995 and peg.1115 and peg.1753 and peg.1969 and peg.1134 and peg.3197 and peg.3198 and peg.3199 and peg.3200 and peg.3347 and peg.3015 and peg.1752 and peg.1356 and peg.1496 and peg.3205 and peg.3206 and peg.1803 and peg.2780 and peg.1133) or (peg.1178 and peg.1179 and peg.1830 and peg.3268 and peg.1388 and peg.1994 and peg.1995 and peg.1115 and peg.1753 and peg.1969 and peg.1134 and peg.3197 and peg.3198 and peg.3199 and peg.3200 and peg.3347 and peg.3015 and peg.1752 and peg.1356 and peg.1496 and peg.3205 and peg.3206 and peg.1803 and peg.2780 and peg.1133) or (peg.1517 and peg.1830 and peg.3268 and peg.1388 and peg.1994 and peg.1995 and peg.1115 and peg.1753 and peg.1969 and peg.1134 and peg.3197 and peg.3198 and peg.3199 and peg.3200 and peg.3347 and peg.3015 and peg.1752 and peg.1356 and peg.1496 and peg.3205 and peg.3206 and peg.1803 and peg.2780 and peg.1133) or (peg.1518 and peg.1830 and peg.3268 and peg.1388 and peg.1994 and peg.1995 and peg.1115 and peg.1753 and peg.1969 and peg.1134 and peg.3197 and peg.3198 and peg.3199 and peg.3200 and peg.3347 and peg.3015 and peg.1752 and peg.1356 and peg.1496 and peg.3205 and peg.3206 and peg.1803 and peg.2780 and peg.1133) or (peg.1176 and peg.1830 and peg.3268 and peg.1388 and peg.1994 and peg.1995 and peg.1116 and peg.1753 and peg.1969 and peg.1134 and peg.3197 and peg.3198 and peg.3199 and peg.3200 and peg.3347 and peg.3015 and peg.1752 and peg.1356 and peg.1496 and peg.3205 and peg.3206 and peg.1803 and peg.2780 and peg.1133) or (peg.1177 and peg.1830 and peg.3268 and peg.1388 and peg.1994 and peg.1995 and peg.1116 and peg.1753 and peg.1969 and peg.1134 and peg.3197 and peg.3198 and peg.3199 and peg.3200 and peg.3347 and peg.3015 and peg.1752 and peg.1356 and peg.1496 and peg.3205 and peg.3206 and peg.1803 and peg.2780 and peg.1133) or (peg.1178 and peg.1179 and peg.1830 and peg.3268 and peg.1388 and peg.1994 and peg.1995 and peg.1116 and peg.1753 and peg.1969 and peg.1134 and peg.3197 and peg.3198 and peg.3199 and peg.3200 and peg.3347 and peg.3015 and peg.1752 and peg.1356 and peg.1496 and peg.3205 and peg.3206 and peg.1803 and peg.2780 and peg.1133) or (peg.1517 and peg.1830 and peg.3268 and peg.1388 and peg.1994 and peg.1995 and peg.1116 and peg.1753 and peg.1969 and peg.1134 and peg.3197 and peg.3198 and peg.3199 and peg.3200 and peg.3347 and peg.3015 and peg.1752 and peg.1356 and peg.1496 and peg.3205 and peg.3206 and peg.1803 and peg.2780 and peg.1133) or (peg.1518 and peg.1830 and peg.3268 and peg.1388 and peg.1994 and peg.1995 and peg.1116 and peg.1753 and peg.1969 and peg.1134 and peg.3197 and peg.3198 and peg.3199 and peg.3200 and peg.3347 and peg.3015 and peg.1752 and peg.1356 and peg.1496 and peg.3205 and peg.3206 and peg.1803 and peg.2780 and peg.1133) or (peg.1176 and peg.1830 and peg.3268 and peg.1388 and peg.1994 and peg.1995 and peg.1117 and peg.1753 and peg.1969 and peg.1134 and peg.3197 and peg.3198 and peg.3199 and peg.3200 and peg.3347 and peg.3015 and peg.1752 and peg.1356 and peg.1496 and peg.3205 and peg.3206 and peg.1803 and peg.2780 and peg.1133) or (peg.1177 and peg.1830 and peg.3268 and peg.1388 and peg.1994 and peg.1995 and peg.1117 and peg.1753 and peg.1969 and peg.1134 and peg.3197 and peg.3198 and peg.3199 and peg.3200 and peg.3347 and peg.3015 and peg.1752 and peg.1356 and peg.1496 and peg.3205 and peg.3206 and peg.1803 and peg.2780 and peg.1133) or (peg.1178 and peg.1179 and peg.1830 and peg.3268 and peg.1388 and peg.1994 and peg.1995 and peg.1117 and peg.1753 and peg.1969 and peg.1134 and peg.3197 and peg.3198 and peg.3199 and peg.3200 and peg.3347 and peg.3015 and peg.1752 and peg.1356 and peg.1496 and peg.3205 and peg.3206 and peg.1803 and peg.2780 and peg.1133) or (peg.1517 and peg.1830 and peg.3268 and peg.1388 and peg.1994 and peg.1995 and peg.1117 and peg.1753 and peg.1969 and peg.1134 and peg.3197 and peg.3198 and peg.3199 and peg.3200 and peg.3347 and peg.3015 and peg.1752 and peg.1356 and peg.1496 and peg.3205 and peg.3206 and peg.1803 and peg.2780 and peg.1133) or (peg.1518 and peg.1830 and peg.3268 and peg.1388 and peg.1994 and peg.1995 and peg.1117 and peg.1753 and peg.1969 and peg.1134 and peg.3197 and peg.3198 and peg.3199 and peg.3200 and peg.3347 and peg.3015 and peg.1752 and peg.1356 and peg.1496 and peg.3205 and peg.3206 and peg.1803 and peg.2780 and peg.1133) or (peg.1176 and peg.1830 and peg.3268 and peg.1388 and peg.1994 and peg.1995 and peg.1115 and peg.1753 and peg.1969 and peg.1135 and peg.3197 and peg.3198 and peg.3199 and peg.3200 and peg.3347 and peg.3015 and peg.1752 and peg.1356 and peg.1496 and peg.3205 and peg.3206 and peg.1803 and peg.2780 and peg.1133) or (peg.1177 and peg.1830 and peg.3268 and peg.1388 and peg.1994 and peg.1995 and peg.1115 and peg.1753 and peg.1969 and peg.1135 and peg.3197 and peg.3198 and peg.3199 and peg.3200 and peg.3347 and peg.3015 and peg.1752 and peg.1356 and peg.1496 and peg.3205 and peg.3206 and peg.1803 and peg.2780 and peg.1133) or (peg.1178 and peg.1179 and peg.1830 and peg.3268 and peg.1388 and peg.1994 and peg.1995 and peg.1115 and peg.1753 and peg.1969 and peg.1135 and peg.3197 and peg.3198 and peg.3199 and peg.3200 and peg.3347 and peg.3015 and peg.1752 and peg.1356 and peg.1496 and peg.3205 and peg.3206 and peg.1803 and peg.2780 and peg.1133) or (peg.1517 and peg.1830 and peg.3268 and peg.1388 and peg.1994 and peg.1995 and peg.1115 and peg.1753 and peg.1969 and peg.1135 and peg.3197 and peg.3198 and peg.3199 and peg.3200 and peg.3347 and peg.3015 and peg.1752 and peg.1356 and peg.1496 and peg.3205 and peg.3206 and peg.1803 and peg.2780 and peg.1133) or (peg.1518 and peg.1830 and peg.3268 and peg.1388 and peg.1994 and peg.1995 and peg.1115 and peg.1753 and peg.1969 and peg.1135 and peg.3197 and peg.3198 and peg.3199 and peg.3200 and peg.3347 and peg.3015 and peg.1752 and peg.1356 and peg.1496 and peg.3205 and peg.3206 and peg.1803 and peg.2780 and peg.1133) or (peg.1176 and peg.1830 and peg.3268 and peg.1388 and peg.1994 and peg.1995 and peg.1116 and peg.1753 and peg.1969 and peg.1135 and peg.3197 and peg.3198 and peg.3199 and peg.3200 and peg.3347 and peg.3015 and peg.1752 and peg.1356 and peg.1496 and peg.3205 and peg.3206 and peg.1803 and peg.2780 and peg.1133) or (peg.1177 and peg.1830 and peg.3268 and peg.1388 and peg.1994 and peg.1995 and peg.1116 and peg.1753 and peg.1969 and peg.1135 and peg.3197 and peg.3198 and peg.3199 and peg.3200 and peg.3347 and peg.3015 and peg.1752 and peg.1356 and peg.1496 and peg.3205 and peg.3206 and peg.1803 and peg.2780 and peg.1133) or (peg.1178 and peg.1179 and peg.1830 and peg.3268 and peg.1388 and peg.1994 and peg.1995 and peg.1116 and peg.1753 and peg.1969 and peg.1135 and peg.3197 and peg.3198 and peg.3199 and peg.3200 and peg.3347 and peg.3015 and peg.1752 and peg.1356 and peg.1496 and peg.3205 and peg.3206 and peg.1803 and peg.2780 and peg.1133) or (peg.1517 and peg.1830 and peg.3268 and peg.1388 and peg.1994 and peg.1995 and peg.1116 and peg.1753 and peg.1969 and peg.1135 and peg.3197 and peg.3198 and peg.3199 and peg.3200 and peg.3347 and peg.3015 and peg.1752 and peg.1356 and peg.1496 and peg.3205 and peg.3206 and peg.1803 and peg.2780 and peg.1133) or (peg.1518 and peg.1830 and peg.3268 and peg.1388 and peg.1994 and peg.1995 and peg.1116 and peg.1753 and peg.1969 and peg.1135 and peg.3197 and peg.3198 and peg.3199 and peg.3200 and peg.3347 and peg.3015 and peg.1752 and peg.1356 and peg.1496 and peg.3205 and peg.3206 and peg.1803 and peg.2780 and peg.1133) or (peg.1176 and peg.1830 and peg.3268 and peg.1388 and peg.1994 and peg.1995 and peg.1117 and peg.1753 and peg.1969 and peg.1135 and peg.3197 and peg.3198 and peg.3199 and peg.3200 and peg.3347 and peg.3015 and peg.1752 and peg.1356 and peg.1496 and peg.3205 and peg.3206 and peg.1803 and peg.2780 and peg.1133) or (peg.1177 and peg.1830 and peg.3268 and peg.1388 and peg.1994 and peg.1995 and peg.1117 and peg.1753 and peg.1969 and peg.1135 and peg.3197 and peg.3198 and peg.3199 and peg.3200 and peg.3347 and peg.3015 and peg.1752 and peg.1356 and peg.1496 and peg.3205 and peg.3206 and peg.1803 and peg.2780 and peg.1133) or (peg.1178 and peg.1179 and peg.1830 and peg.3268 and peg.1388 and peg.1994 and peg.1995 and peg.1117 and peg.1753 and peg.1969 and peg.1135 and peg.3197 and peg.3198 and peg.3199 and peg.3200 and peg.3347 and peg.3015 and peg.1752 and peg.1356 and peg.1496 and peg.3205 and peg.3206 and peg.1803 and peg.2780 and peg.1133) or (peg.1517 and peg.1830 and peg.3268 and peg.1388 and peg.1994 and peg.1995 and peg.1117 and peg.1753 and peg.1969 and peg.1135 and peg.3197 and peg.3198 and peg.3199 and peg.3200 and peg.3347 and peg.3015 and peg.1752 and peg.1356 and peg.1496 and peg.3205 and peg.3206 and peg.1803 and peg.2780 and peg.1133) or (peg.1518 and peg.1830 and peg.3268 and peg.1388 and peg.1994 and peg.1995 and peg.1117 and peg.1753 and peg.1969 and peg.1135 and peg.3197 and peg.3198 and peg.3199 and peg.3200 and peg.3347 and peg.3015 and peg.1752 and peg.1356 and peg.1496 and peg.3205 and peg.3206 and peg.1803 and peg.2780 and peg.1133) or (peg.1176 and peg.1830 and peg.3268 and peg.1388 and peg.1994 and peg.1995 and peg.1115 and peg.1753 and peg.1969 and peg.1134 and peg.3197 and peg.3198 and peg.3199 and peg.3200 and peg.3347 and peg.3697 and peg.1752 and peg.1357 and peg.1496 and peg.3205 and peg.3206 and peg.1803 and peg.2780 and peg.1133) or (peg.1177 and peg.1830 and peg.3268 and peg.1388 and peg.1994 and peg.1995 and peg.1115 and peg.1753 and peg.1969 and peg.1134 and peg.3197 and peg.3198 and peg.3199 and peg.3200 and peg.3347 and peg.3697 and peg.1752 and peg.1357 and peg.1496 and peg.3205 and peg.3206 and peg.1803 and peg.2780 and peg.1133) or (peg.1178 and peg.1179 and peg.1830 and peg.3268 and peg.1388 and peg.1994 and peg.1995 and peg.1115 and peg.1753 and peg.1969 and peg.1134 and peg.3197 and peg.3198 and peg.3199 and peg.3200 and peg.3347 and peg.3697 and peg.1752 and peg.1357 and peg.1496 and peg.3205 and peg.3206 and peg.1803 and peg.2780 and peg.1133) or (peg.1517 and peg.1830 and peg.3268 and peg.1388 and peg.1994 and peg.1995 and peg.1115 and peg.1753 and peg.1969 and peg.1134 and peg.3197 and peg.3198 and peg.3199 and peg.3200 and peg.3347 and peg.3697 and peg.1752 and peg.1357 and peg.1496 and peg.3205 and peg.3206 and peg.1803 and peg.2780 and peg.1133) or (peg.1518 and peg.1830 and peg.3268 and peg.1388 and peg.1994 and peg.1995 and peg.1115 and peg.1753 and peg.1969 and peg.1134 and peg.3197 and peg.3198 and peg.3199 and peg.3200 and peg.3347 and peg.3697 and peg.1752 and peg.1357 and peg.1496 and peg.3205 and peg.3206 and peg.1803 and peg.2780 and peg.1133) or (peg.1176 and peg.1830 and peg.3268 and peg.1388 and peg.1994 and peg.1995 and peg.1116 and peg.1753 and peg.1969 and peg.1134 and peg.3197 and peg.3198 and peg.3199 and peg.3200 and peg.3347 and peg.3697 and peg.1752 and peg.1357 and peg.1496 and peg.3205 and peg.3206 and peg.1803 and peg.2780 and peg.1133) or (peg.1177 and peg.1830 and peg.3268 and peg.1388 and peg.1994 and peg.1995 and peg.1116 and peg.1753 and peg.1969 and peg.1134 and peg.3197 and peg.3198 and peg.3199 and peg.3200 and peg.3347 and peg.3697 and peg.1752 and peg.1357 and peg.1496 and peg.3205 and peg.3206 and peg.1803 and peg.2780 and peg.1133) or (peg.1178 and peg.1179 and peg.1830 and peg.3268 and peg.1388 and peg.1994 and peg.1995 and peg.1116 and peg.1753 and peg.1969 and peg.1134 and peg.3197 and peg.3198 and peg.3199 and peg.3200 and peg.3347 and peg.3697 and peg.1752 and peg.1357 and peg.1496 and peg.3205 and peg.3206 and peg.1803 and peg.2780 and peg.1133) or (peg.1517 and peg.1830 and peg.3268 and peg.1388 and peg.1994 and peg.1995 and peg.1116 and peg.1753 and peg.1969 and peg.1134 and peg.3197 and peg.3198 and peg.3199 and peg.3200 and peg.3347 and peg.3697 and peg.1752 and peg.1357 and peg.1496 and peg.3205 and peg.3206 and peg.1803 and peg.2780 and peg.1133) or (peg.1518 and peg.1830 and peg.3268 and peg.1388 and peg.1994 and peg.1995 and peg.1116 and peg.1753 and peg.1969 and peg.1134 and peg.3197 and peg.3198 and peg.3199 and peg.3200 and peg.3347 and peg.3697 and peg.1752 and peg.1357 and peg.1496 and peg.3205 and peg.3206 and peg.1803 and peg.2780 and peg.1133) or (peg.1176 and peg.1830 and peg.3268 and peg.1388 and peg.1994 and peg.1995 and peg.1117 and peg.1753 and peg.1969 and peg.1134 and peg.3197 and peg.3198 and peg.3199 and peg.3200 and peg.3347 and peg.3697 and peg.1752 and peg.1357 and peg.1496 and peg.3205 and peg.3206 and peg.1803 and peg.2780 and peg.1133) or (peg.1177 and peg.1830 and peg.3268 and peg.1388 and peg.1994 and peg.1995 and peg.1117 and peg.1753 and peg.1969 and peg.1134 and peg.3197 and peg.3198 and peg.3199 and peg.3200 and peg.3347 and peg.3697 and peg.1752 and peg.1357 and peg.1496 and peg.3205 and peg.3206 and peg.1803 and peg.2780 and peg.1133) or (peg.1178 and peg.1179 and peg.1830 and peg.3268 and peg.1388 and peg.1994 and peg.1995 and peg.1117 and peg.1753 and peg.1969 and peg.1134 and peg.3197 and peg.3198 and peg.3199 and peg.3200 and peg.3347 and peg.3697 and peg.1752 and peg.1357 and peg.1496 and peg.3205 and peg.3206 and peg.1803 and peg.2780 and peg.1133) or (peg.1517 and peg.1830 and peg.3268 and peg.1388 and peg.1994 and peg.1995 and peg.1117 and peg.1753 and peg.1969 and peg.1134 and peg.3197 and peg.3198 and peg.3199 and peg.3200 and peg.3347 and peg.3697 and peg.1752 and peg.1357 and peg.1496 and peg.3205 and peg.3206 and peg.1803 and peg.2780 and peg.1133) or (peg.1518 and peg.1830 and peg.3268 and peg.1388 and peg.1994 and peg.1995 and peg.1117 and peg.1753 and peg.1969 and peg.1134 and peg.3197 and peg.3198 and peg.3199 and peg.3200 and peg.3347 and peg.3697 and peg.1752 and peg.1357 and peg.1496 and peg.3205 and peg.3206 and peg.1803 and peg.2780 and peg.1133) or (peg.1176 and peg.1830 and peg.3268 and peg.1388 and peg.1994 and peg.1995 and peg.1115 and peg.1753 and peg.1969 and peg.1135 and peg.3197 and peg.3198 and peg.3199 and peg.3200 and peg.3347 and peg.3697 and peg.1752 and peg.1357 and peg.1496 and peg.3205 and peg.3206 and peg.1803 and peg.2780 and peg.1133) or (peg.1177 and peg.1830 and peg.3268 and peg.1388 and peg.1994 and peg.1995 and peg.1115 and peg.1753 and peg.1969 and peg.1135 and peg.3197 and peg.3198 and peg.3199 and peg.3200 and peg.3347 and peg.3697 and peg.1752 and peg.1357 and peg.1496 and peg.3205 and peg.3206 and peg.1803 and peg.2780 and peg.1133) or (peg.1178 and peg.1179 and peg.1830 and peg.3268 and peg.1388 and peg.1994 and peg.1995 and peg.1115 and peg.1753 and peg.1969 and peg.1135 and peg.3197 and peg.3198 and peg.3199 and peg.3200 and peg.3347 and peg.3697 and peg.1752 and peg.1357 and peg.1496 and peg.3205 and peg.3206 and peg.1803 and peg.2780 and peg.1133) or (peg.1517 and peg.1830 and peg.3268 and peg.1388 and peg.1994 and peg.1995 and peg.1115 and peg.1753 and peg.1969 and peg.1135 and peg.3197 and peg.3198 and peg.3199 and peg.3200 and peg.3347 and peg.3697 and peg.1752 and peg.1357 and peg.1496 and peg.3205 and peg.3206 and peg.1803 and peg.2780 and peg.1133) or (peg.1518 and peg.1830 and peg.3268 and peg.1388 and peg.1994 and peg.1995 and peg.1115 and peg.1753 and peg.1969 and peg.1135 and peg.3197 and peg.3198 and peg.3199 and peg.3200 and peg.3347 and peg.3697 and peg.1752 and peg.1357 and peg.1496 and peg.3205 and peg.3206 and peg.1803 and peg.2780 and peg.1133) or (peg.1176 and peg.1830 and peg.3268 and peg.1388 and peg.1994 and peg.1995 and peg.1116 and peg.1753 and peg.1969 and peg.1135 and peg.3197 and peg.3198 and peg.3199 and peg.3200 and peg.3347 and peg.3697 and peg.1752 and peg.1357 and peg.1496 and peg.3205 and peg.3206 and peg.1803 and peg.2780 and peg.1133) or (peg.1177 and peg.1830 and peg.3268 and peg.1388 and peg.1994 and peg.1995 and peg.1116 and peg.1753 and peg.1969 and peg.1135 and peg.3197 and peg.3198 and peg.3199 and peg.3200 and peg.3347 and peg.3697 and peg.1752 and peg.1357 and peg.1496 and peg.3205 and peg.3206 and peg.1803 and peg.2780 and peg.1133) or (peg.1178 and peg.1179 and peg.1830 and peg.3268 and peg.1388 and peg.1994 and peg.1995 and peg.1116 and peg.1753 and peg.1969 and peg.1135 and peg.3197 and peg.3198 and peg.3199 and peg.3200 and peg.3347 and peg.3697 and peg.1752 and peg.1357 and peg.1496 and peg.3205 and peg.3206 and peg.1803 and peg.2780 and peg.1133) or (peg.1517 and peg.1830 and peg.3268 and peg.1388 and peg.1994 and peg.1995 and peg.1116 and peg.1753 and peg.1969 and peg.1135 and peg.3197 and peg.3198 and peg.3199 and peg.3200 and peg.3347 and peg.3697 and peg.1752 and peg.1357 and peg.1496 and peg.3205 and peg.3206 and peg.1803 and peg.2780 and peg.1133) or (peg.1518 and peg.1830 and peg.3268 and peg.1388 and peg.1994 and peg.1995 and peg.1116 and peg.1753 and peg.1969 and peg.1135 and peg.3197 and peg.3198 and peg.3199 and peg.3200 and peg.3347 and peg.3697 and peg.1752 and peg.1357 and peg.1496 and peg.3205 and peg.3206 and peg.1803 and peg.2780 and peg.1133) or (peg.1176 and peg.1830 and peg.3268 and peg.1388 and peg.1994 and peg.1995 and peg.1117 and peg.1753 and peg.1969 and peg.1135 and peg.3197 and peg.3198 and peg.3199 and peg.3200 and peg.3347 and peg.3697 and peg.1752 and peg.1357 and peg.1496 and peg.3205 and peg.3206 and peg.1803 and peg.2780 and peg.1133) or (peg.1177 and peg.1830 and peg.3268 and peg.1388 and peg.1994 and peg.1995 and peg.1117 and peg.1753 and peg.1969 and peg.1135 and peg.3197 and peg.3198 and peg.3199 and peg.3200 and peg.3347 and peg.3697 and peg.1752 and peg.1357 and peg.1496 and peg.3205 and peg.3206 and peg.1803 and peg.2780 and peg.1133) or (peg.1178 and peg.1179 and peg.1830 and peg.3268 and peg.1388 and peg.1994 and peg.1995 and peg.1117 and peg.1753 and peg.1969 and peg.1135 and peg.3197 and peg.3198 and peg.3199 and peg.3200 and peg.3347 and peg.3697 and peg.1752 and peg.1357 and peg.1496 and peg.3205 and peg.3206 and peg.1803 and peg.2780 and peg.1133) or (peg.1517 and peg.1830 and peg.3268 and peg.1388 and peg.1994 and peg.1995 and peg.1117 and peg.1753 and peg.1969 and peg.1135 and peg.3197 and peg.3198 and peg.3199 and peg.3200 and peg.3347 and peg.3697 and peg.1752 and peg.1357 and peg.1496 and peg.3205 and peg.3206 and peg.1803 and peg.2780 and peg.1133) or (peg.1518 and peg.1830 and peg.3268 and peg.1388 and peg.1994 and peg.1995 and peg.1117 and peg.1753 and peg.1969 and peg.1135 and peg.3197 and peg.3198 and peg.3199 and peg.3200 and peg.3347 and peg.3697 and peg.1752 and peg.1357 and peg.1496 and peg.3205 and peg.3206 and